One subsystem of wProt1 (hongzhonglu/digital_cell_course), a genome-scale metabolic model of Saccharomyces cerevisiae S288C: 3162 reactions and 378 genes (part 11 of 18).
The model file names no subsystems; reactions are grouped by the subsystem or pathway that their identifiers have in BiGG, VMH, KEGG or MetaCyc, so a group may be only a fragment of its pathway.

1700. oleate transport, cell envelope-cytoplasm
   oleate [cell envelope] → oleate [cytoplasm]

1701. octadecenoate (n-C18:1) transport, cytoplasm-peroxisome
   oleate [cytoplasm] → oleate [peroxisome]

1702. octadecenoate (n-C18:1) transport, cytoplasm-peroxisome (reversible)
   oleate [peroxisome] → oleate [cytoplasm]

1703. oleate transport, cytoplasm-ER membrane
   oleate [cytoplasm] → oleate [endoplasmic reticulum membrane]

1704. oleate transport, cytoplasm-ER membrane (reversible)
   oleate [endoplasmic reticulum membrane] → oleate [cytoplasm]

1705. octadecenoate (n-C18:1) transport, cytoplasm-lipid particle
   oleate [cytoplasm] → oleate [lipid particle]

1706. octadecenoate (n-C18:1) transport, cytoplasm-lipid particle (reversible)
   oleate [lipid particle] → oleate [cytoplasm]

1707. octadecenoate (n-C18:1) transport (reversible)
   oleate [cytoplasm] → oleate [extracellular]

1708. octadecenoate (n-C18:1) transport
   oleate [extracellular] → oleate [cytoplasm]

1709. oleate transport, cell envelope-cytoplasm (reversible)
   oleate [cytoplasm] → oleate [cell envelope]

1710. PE phospholipase B (1-16:0, 2-18:1), cell envelope (No2)
   2.61684e-07 prot_P39105 [cytoplasm] + pmet_r_3050 [cell envelope] → H+ [cell envelope] + oleate [cell envelope] + 1-acylglycerophosphoethanolamine (16:0) [cell envelope]
   Genes: PLB1 [YMR008C]

1711. PE phospholipase B (1-16:1, 2-18:1), cell envelope (No1)
   2.61684e-07 prot_Q03674 [cytoplasm] + pmet_r_3051 [cell envelope] → H+ [cell envelope] + oleate [cell envelope] + 1-acylglycerophosphoethanolamine (16:1) [cell envelope]
   Genes: PLB2 [YMR006C]

1712. PE phospholipase B (1-16:1, 2-18:1), cell envelope (No2)
   2.61684e-07 prot_P39105 [cytoplasm] + pmet_r_3051 [cell envelope] → H+ [cell envelope] + oleate [cell envelope] + 1-acylglycerophosphoethanolamine (16:1) [cell envelope]
   Genes: PLB1 [YMR008C]

1713. PE phospholipase B (1-18:0, 2-18:1), cell envelope (No1)
   2.61684e-07 prot_Q03674 [cytoplasm] + pmet_r_3052 [cell envelope] → H+ [cell envelope] + oleate [cell envelope] + 1-acylglycerophosphoethanolamine (18:0) [cell envelope]
   Genes: PLB2 [YMR006C]

1714. PE phospholipase B (1-18:0, 2-18:1), cell envelope (No2)
   2.61684e-07 prot_P39105 [cytoplasm] + pmet_r_3052 [cell envelope] → H+ [cell envelope] + oleate [cell envelope] + 1-acylglycerophosphoethanolamine (18:0) [cell envelope]
   Genes: PLB1 [YMR008C]

1715. PE phospholipase B (1-18:1, 2-18:1), cell envelope (No1)
   2.61684e-07 prot_Q03674 [cytoplasm] + pmet_r_3053 [cell envelope] → H+ [cell envelope] + oleate [cell envelope] + 1-acylglycerophosphoethanolamine (18:1) [cell envelope]
   Genes: PLB2 [YMR006C]

1716. PE phospholipase B (1-18:1, 2-18:1), cell envelope (No2)
   2.61684e-07 prot_P39105 [cytoplasm] + pmet_r_3053 [cell envelope] → H+ [cell envelope] + oleate [cell envelope] + 1-acylglycerophosphoethanolamine (18:1) [cell envelope]
   Genes: PLB1 [YMR008C]

1717. LPE phospholipase B (16:0), cell envelope (No1)
   2.61684e-07 prot_Q03674 [cytoplasm] + pmet_r_3054 [cell envelope] → H+ [cell envelope] + palmitate [cell envelope] + sn-glycero-3-phosphoethanolamine [cell envelope]
   Genes: PLB2 [YMR006C]

1718. palmitate transport, cell envelope-cytoplasm
   palmitate [cell envelope] → palmitate [cytoplasm]

1719. fatty acid transport
   palmitate [cytoplasm] → palmitate [peroxisome]

1720. fatty acid transport (reversible)
   palmitate [peroxisome] → palmitate [cytoplasm]

1721. palmitate transport, cytoplasm-ER membrane
   palmitate [cytoplasm] → palmitate [endoplasmic reticulum membrane]

1722. palmitate transport, cytoplasm-ER membrane (reversible)
   palmitate [endoplasmic reticulum membrane] → palmitate [cytoplasm]

1723. hexadecanoate (n-C16:0) transport, cytoplasm-lipid particle
   palmitate [cytoplasm] → palmitate [lipid particle]

1724. hexadecanoate (n-C16:0) transport, cytoplasm-lipid particle (reversible)
   palmitate [lipid particle] → palmitate [cytoplasm]

1725. hexadecanoate (n-C16:0) transport (reversible)
   palmitate [cytoplasm] → palmitate [extracellular]

1726. hexadecanoate (n-C16:0) transport
   palmitate [extracellular] → palmitate [cytoplasm]

1727. palmitate transport, cell envelope-cytoplasm (reversible)
   palmitate [cytoplasm] → palmitate [cell envelope]

1728. palmitate transport, mitochondrial membrane-cytoplasm (reversible)
   palmitate [cytoplasm] → palmitate [mitochondrial membrane]

1729. palmitate transport, mitochondrial membrane-cytoplasm
   palmitate [mitochondrial membrane] → palmitate [cytoplasm]

1730. LPE phospholipase B (16:0), cell envelope (No2)
   2.61684e-07 prot_P39105 [cytoplasm] + pmet_r_3054 [cell envelope] → H+ [cell envelope] + palmitate [cell envelope] + sn-glycero-3-phosphoethanolamine [cell envelope]
   Genes: PLB1 [YMR008C]

1731. LPE phospholipase B (16:1), cell envelope (No1)
   2.61684e-07 prot_Q03674 [cytoplasm] + pmet_r_3055 [cell envelope] → H+ [cell envelope] + palmitoleate [cell envelope] + sn-glycero-3-phosphoethanolamine [cell envelope]
   Genes: PLB2 [YMR006C]

1732. LPE phospholipase B (16:1), cell envelope (No2)
   2.61684e-07 prot_P39105 [cytoplasm] + pmet_r_3055 [cell envelope] → H+ [cell envelope] + palmitoleate [cell envelope] + sn-glycero-3-phosphoethanolamine [cell envelope]
   Genes: PLB1 [YMR008C]

1733. LPE phospholipase B (18:0), cell envelope (No1)
   2.61684e-07 prot_Q03674 [cytoplasm] + pmet_r_3056 [cell envelope] → H+ [cell envelope] + stearate [cell envelope] + sn-glycero-3-phosphoethanolamine [cell envelope]
   Genes: PLB2 [YMR006C]

1734. stearate transport, cell envelope-cytoplasm
   stearate [cell envelope] → stearate [cytoplasm]

1735. octadecanoate (n-C18:0) transport
   stearate [cytoplasm] → stearate [peroxisome]

1736. octadecanoate (n-C18:0) transport (reversible)
   stearate [peroxisome] → stearate [cytoplasm]

1737. stearate transport, cytoplasm-ER membrane
   stearate [cytoplasm] → stearate [endoplasmic reticulum membrane]

1738. stearate transport, cytoplasm-ER membrane (reversible)
   stearate [endoplasmic reticulum membrane] → stearate [cytoplasm]

1739. octadecanoate (n-C18:0) transport, cytoplasm-lipid particle
   stearate [cytoplasm] → stearate [lipid particle]

1740. octadecanoate (n-C18:0) transport, cytoplasm-lipid particle (reversible)
   stearate [lipid particle] → stearate [cytoplasm]

1741. octadecanoate (n-C18:0) transport (reversible)
   stearate [cytoplasm] → stearate [extracellular]

1742. octadecanoate (n-C18:0) transport
   stearate [extracellular] → stearate [cytoplasm]

1743. stearate transport, cell envelope-cytoplasm (reversible)
   stearate [cytoplasm] → stearate [cell envelope]

1744. stearate transport, mitochondrial membrane-cytoplasm (reversible)
   stearate [cytoplasm] → stearate [mitochondrial membrane]

1745. stearate transport, mitochondrial membrane-cytoplasm
   stearate [mitochondrial membrane] → stearate [cytoplasm]

1746. LPE phospholipase B (18:0), cell envelope (No2)
   2.61684e-07 prot_P39105 [cytoplasm] + pmet_r_3056 [cell envelope] → H+ [cell envelope] + stearate [cell envelope] + sn-glycero-3-phosphoethanolamine [cell envelope]
   Genes: PLB1 [YMR008C]

1747. LPE phospholipase B (18:1), cell envelope (No1)
   2.61684e-07 prot_Q03674 [cytoplasm] + pmet_r_3057 [cell envelope] → H+ [cell envelope] + oleate [cell envelope] + sn-glycero-3-phosphoethanolamine [cell envelope]
   Genes: PLB2 [YMR006C]

1748. LPE phospholipase B (18:1), cell envelope (No2)
   2.61684e-07 prot_P39105 [cytoplasm] + pmet_r_3057 [cell envelope] → H+ [cell envelope] + oleate [cell envelope] + sn-glycero-3-phosphoethanolamine [cell envelope]
   Genes: PLB1 [YMR008C]

1749. PS phospholipase B (1-16:0, 2-16:1), cell envelope (No1)
   2.61684e-07 prot_Q03674 [cytoplasm] + pmet_r_3058 [cell envelope] → H+ [cell envelope] + palmitoleate [cell envelope] + 1-acylglycerophosphoserine (16:0) [cell envelope]
   Genes: PLB2 [YMR006C]

1750. PS phospholipase B (1-16:0, 2-16:1), cell envelope (No2)
   pmet_r_3058 [cell envelope] + 2.61684e-07 prot_Q08108 [cytoplasm] → H+ [cell envelope] + palmitoleate [cell envelope] + 1-acylglycerophosphoserine (16:0) [cell envelope]
   Genes: PLB3 [YOL011W]

1751. PS phospholipase B (1-16:1, 2-16:1), cell envelope (No1)
   2.61684e-07 prot_Q03674 [cytoplasm] + pmet_r_3059 [cell envelope] → H+ [cell envelope] + palmitoleate [cell envelope] + 1-acylglycerophosphoserine (16:1) [cell envelope]
   Genes: PLB2 [YMR006C]

1752. PS phospholipase B (1-16:1, 2-16:1), cell envelope (No2)
   2.61684e-07 prot_Q08108 [cytoplasm] + pmet_r_3059 [cell envelope] → H+ [cell envelope] + palmitoleate [cell envelope] + 1-acylglycerophosphoserine (16:1) [cell envelope]
   Genes: PLB3 [YOL011W]

1753. PS phospholipase B (1-18:0, 2-16:1), cell envelope (No1)
   2.61684e-07 prot_Q03674 [cytoplasm] + pmet_r_3060 [cell envelope] → H+ [cell envelope] + palmitoleate [cell envelope] + 1-acylglycerophosphoserine (18:0) [cell envelope]
   Genes: PLB2 [YMR006C]

1754. PS phospholipase B (1-18:0, 2-16:1), cell envelope (No2)
   2.61684e-07 prot_Q08108 [cytoplasm] + pmet_r_3060 [cell envelope] → H+ [cell envelope] + palmitoleate [cell envelope] + 1-acylglycerophosphoserine (18:0) [cell envelope]
   Genes: PLB3 [YOL011W]

1755. PS phospholipase B (1-18:1, 2-16:1), cell envelope (No1)
   2.61684e-07 prot_Q03674 [cytoplasm] + pmet_r_3061 [cell envelope] → H+ [cell envelope] + palmitoleate [cell envelope] + 1-acylglycerophosphoserine (18:1) [cell envelope]
   Genes: PLB2 [YMR006C]

1756. PS phospholipase B (1-18:1, 2-16:1), cell envelope (No2)
   2.61684e-07 prot_Q08108 [cytoplasm] + pmet_r_3061 [cell envelope] → H+ [cell envelope] + palmitoleate [cell envelope] + 1-acylglycerophosphoserine (18:1) [cell envelope]
   Genes: PLB3 [YOL011W]

1757. PS phospholipase B (1-16:0, 2-18:1), cell envelope (No1)
   2.61684e-07 prot_Q03674 [cytoplasm] + pmet_r_3062 [cell envelope] → H+ [cell envelope] + oleate [cell envelope] + 1-acylglycerophosphoserine (16:0) [cell envelope]
   Genes: PLB2 [YMR006C]

1758. PS phospholipase B (1-16:0, 2-18:1), cell envelope (No2)
   2.61684e-07 prot_Q08108 [cytoplasm] + pmet_r_3062 [cell envelope] → H+ [cell envelope] + oleate [cell envelope] + 1-acylglycerophosphoserine (16:0) [cell envelope]
   Genes: PLB3 [YOL011W]

1759. PS phospholipase B (1-16:1, 2-18:1), cell envelope (No1)
   2.61684e-07 prot_Q03674 [cytoplasm] + pmet_r_3063 [cell envelope] → H+ [cell envelope] + oleate [cell envelope] + 1-acylglycerophosphoserine (16:1) [cell envelope]
   Genes: PLB2 [YMR006C]

1760. PS phospholipase B (1-16:1, 2-18:1), cell envelope (No2)
   2.61684e-07 prot_Q08108 [cytoplasm] + pmet_r_3063 [cell envelope] → H+ [cell envelope] + oleate [cell envelope] + 1-acylglycerophosphoserine (16:1) [cell envelope]
   Genes: PLB3 [YOL011W]

1761. PS phospholipase B (1-18:0, 2-18:1), cell envelope (No1)
   2.61684e-07 prot_Q03674 [cytoplasm] + pmet_r_3064 [cell envelope] → H+ [cell envelope] + oleate [cell envelope] + 1-acylglycerophosphoserine (18:0) [cell envelope]
   Genes: PLB2 [YMR006C]

1762. PS phospholipase B (1-18:0, 2-18:1), cell envelope (No2)
   2.61684e-07 prot_Q08108 [cytoplasm] + pmet_r_3064 [cell envelope] → H+ [cell envelope] + oleate [cell envelope] + 1-acylglycerophosphoserine (18:0) [cell envelope]
   Genes: PLB3 [YOL011W]

1763. PS phospholipase B (1-18:1, 2-18:1), cell envelope (No1)
   2.61684e-07 prot_Q03674 [cytoplasm] + pmet_r_3065 [cell envelope] → H+ [cell envelope] + oleate [cell envelope] + 1-acylglycerophosphoserine (18:1) [cell envelope]
   Genes: PLB2 [YMR006C]

1764. PS phospholipase B (1-18:1, 2-18:1), cell envelope (No2)
   2.61684e-07 prot_Q08108 [cytoplasm] + pmet_r_3065 [cell envelope] → H+ [cell envelope] + oleate [cell envelope] + 1-acylglycerophosphoserine (18:1) [cell envelope]
   Genes: PLB3 [YOL011W]

1765. LPS phospholipase B (16:0), cell envelope (No1)
   2.61684e-07 prot_Q03674 [cytoplasm] + pmet_r_3066 [cell envelope] → H+ [cell envelope] + palmitate [cell envelope] + sn-glycero-3-phosphoserine [cell envelope]
   Genes: PLB2 [YMR006C]

1766. LPS phospholipase B (16:0), cell envelope (No2)
   2.61684e-07 prot_Q08108 [cytoplasm] + pmet_r_3066 [cell envelope] → H+ [cell envelope] + palmitate [cell envelope] + sn-glycero-3-phosphoserine [cell envelope]
   Genes: PLB3 [YOL011W]

1767. LPS phospholipase B (16:1), cell envelope (No1)
   2.61684e-07 prot_Q03674 [cytoplasm] + pmet_r_3067 [cell envelope] → H+ [cell envelope] + palmitoleate [cell envelope] + sn-glycero-3-phosphoserine [cell envelope]
   Genes: PLB2 [YMR006C]

1768. LPS phospholipase B (16:1), cell envelope (No2)
   2.61684e-07 prot_Q08108 [cytoplasm] + pmet_r_3067 [cell envelope] → H+ [cell envelope] + palmitoleate [cell envelope] + sn-glycero-3-phosphoserine [cell envelope]
   Genes: PLB3 [YOL011W]

1769. LPS phospholipase B (18:0), cell envelope (No1)
   2.61684e-07 prot_Q03674 [cytoplasm] + pmet_r_3068 [cell envelope] → H+ [cell envelope] + stearate [cell envelope] + sn-glycero-3-phosphoserine [cell envelope]
   Genes: PLB2 [YMR006C]

1770. LPS phospholipase B (18:0), cell envelope (No2)
   2.61684e-07 prot_Q08108 [cytoplasm] + pmet_r_3068 [cell envelope] → H+ [cell envelope] + stearate [cell envelope] + sn-glycero-3-phosphoserine [cell envelope]
   Genes: PLB3 [YOL011W]

1771. LPS phospholipase B (18:1), cell envelope (No1)
   2.61684e-07 prot_Q03674 [cytoplasm] + pmet_r_3069 [cell envelope] → H+ [cell envelope] + oleate [cell envelope] + sn-glycero-3-phosphoserine [cell envelope]
   Genes: PLB2 [YMR006C]

1772. LPS phospholipase B (18:1), cell envelope (No2)
   2.61684e-07 prot_Q08108 [cytoplasm] + pmet_r_3069 [cell envelope] → H+ [cell envelope] + oleate [cell envelope] + sn-glycero-3-phosphoserine [cell envelope]
   Genes: PLB3 [YOL011W]

1773. PI 3-P phosphatase (1-16:0, 2-16:1), cell envelope (No1)
   pmet_r_3112 [cell envelope] + 2.52525e-05 prot_P50942 [cytoplasm] → 1-phosphatidyl-1D-myo-inositol (1-16:0, 2-16:1) [cell envelope] + phosphate [cell envelope]
   Genes: INP52 [YNL106C]

1774. 1-phosphatidyl-1D-myo-inositol (1-16:0, 2-16:1) transport, ER membrane-cell envelope (reversible)
   1-phosphatidyl-1D-myo-inositol (1-16:0, 2-16:1) [cell envelope] → 1-phosphatidyl-1D-myo-inositol (1-16:0, 2-16:1) [endoplasmic reticulum membrane]

1775. 1-phosphatidyl-1D-myo-inositol (1-16:0, 2-16:1) transport, ER membrane-Golgi membrane
   1-phosphatidyl-1D-myo-inositol (1-16:0, 2-16:1) [endoplasmic reticulum membrane] → 1-phosphatidyl-1D-myo-inositol (1-16:0, 2-16:1) [Golgi membrane]

1776. 1-phosphatidyl-1D-myo-inositol (1-16:0, 2-16:1) transport, ER membrane-Golgi membrane (reversible)
   1-phosphatidyl-1D-myo-inositol (1-16:0, 2-16:1) [Golgi membrane] → 1-phosphatidyl-1D-myo-inositol (1-16:0, 2-16:1) [endoplasmic reticulum membrane]

1777. 1-phosphatidyl-1D-myo-inositol (1-16:0, 2-16:1) transport, ER membrane-vacuolar membrane
   1-phosphatidyl-1D-myo-inositol (1-16:0, 2-16:1) [endoplasmic reticulum membrane] → 1-phosphatidyl-1D-myo-inositol (1-16:0, 2-16:1) [vacuolar membrane]

1778. 1-phosphatidyl-1D-myo-inositol (1-16:0, 2-16:1) transport, ER membrane-vacuolar membrane (reversible)
   1-phosphatidyl-1D-myo-inositol (1-16:0, 2-16:1) [vacuolar membrane] → 1-phosphatidyl-1D-myo-inositol (1-16:0, 2-16:1) [endoplasmic reticulum membrane]

1779. 1-phosphatidyl-1D-myo-inositol (1-16:0, 2-16:1) transport, ER membrane-cell envelope
   1-phosphatidyl-1D-myo-inositol (1-16:0, 2-16:1) [endoplasmic reticulum membrane] → 1-phosphatidyl-1D-myo-inositol (1-16:0, 2-16:1) [cell envelope]

1780. 1-phosphatidyl-1D-myo-inositol (1-16:0, 2-16:1) transport, ER membrane-nucleus
   1-phosphatidyl-1D-myo-inositol (1-16:0, 2-16:1) [endoplasmic reticulum membrane] → 1-phosphatidyl-1D-myo-inositol (1-16:0, 2-16:1) [nucleus]

1781. 1-phosphatidyl-1D-myo-inositol (1-16:0, 2-16:1) transport, ER membrane-nucleus (reversible)
   1-phosphatidyl-1D-myo-inositol (1-16:0, 2-16:1) [nucleus] → 1-phosphatidyl-1D-myo-inositol (1-16:0, 2-16:1) [endoplasmic reticulum membrane]

1782. 1-phosphatidyl-1D-myo-inositol (1-16:0, 2-16:1) transport, cytoplasm-ER membrane (reversible)
   1-phosphatidyl-1D-myo-inositol (1-16:0, 2-16:1) [endoplasmic reticulum membrane] → 1-phosphatidyl-1D-myo-inositol (1-16:0, 2-16:1) [cytoplasm]

1783. 1-phosphatidyl-1D-myo-inositol (1-16:0, 2-16:1) transport, cytoplasm-ER membrane
   1-phosphatidyl-1D-myo-inositol (1-16:0, 2-16:1) [cytoplasm] → 1-phosphatidyl-1D-myo-inositol (1-16:0, 2-16:1) [endoplasmic reticulum membrane]

1784. PI 3-P phosphatase (1-16:0, 2-16:1), cell envelope (No2)
   pmet_r_3112 [cell envelope] + 2.52525e-05 prot_Q12271 [cytoplasm] → 1-phosphatidyl-1D-myo-inositol (1-16:0, 2-16:1) [cell envelope] + phosphate [cell envelope]
   Genes: INP53 [YOR109W]

1785. PI 3-P phosphatase (1-16:1, 2-16:1), cell envelope (No1)
   2.52525e-05 prot_P50942 [cytoplasm] + pmet_r_3113 [cell envelope] → 1-phosphatidyl-1D-myo-inositol (1-16:1, 2-16:1) [cell envelope] + phosphate [cell envelope]
   Genes: INP52 [YNL106C]

1786. 1-phosphatidyl-1D-myo-inositol (1-16:1, 2-16:1) transport, ER membrane-cell envelope (reversible)
   1-phosphatidyl-1D-myo-inositol (1-16:1, 2-16:1) [cell envelope] → 1-phosphatidyl-1D-myo-inositol (1-16:1, 2-16:1) [endoplasmic reticulum membrane]

1787. 1-phosphatidyl-1D-myo-inositol (1-16:1, 2-16:1) transport, ER membrane-Golgi membrane
   1-phosphatidyl-1D-myo-inositol (1-16:1, 2-16:1) [endoplasmic reticulum membrane] → 1-phosphatidyl-1D-myo-inositol (1-16:1, 2-16:1) [Golgi membrane]

1788. 1-phosphatidyl-1D-myo-inositol (1-16:1, 2-16:1) transport, ER membrane-Golgi membrane (reversible)
   1-phosphatidyl-1D-myo-inositol (1-16:1, 2-16:1) [Golgi membrane] → 1-phosphatidyl-1D-myo-inositol (1-16:1, 2-16:1) [endoplasmic reticulum membrane]

1789. 1-phosphatidyl-1D-myo-inositol (1-16:1, 2-16:1) transport, ER membrane-vacuolar membrane
   1-phosphatidyl-1D-myo-inositol (1-16:1, 2-16:1) [endoplasmic reticulum membrane] → 1-phosphatidyl-1D-myo-inositol (1-16:1, 2-16:1) [vacuolar membrane]

1790. 1-phosphatidyl-1D-myo-inositol (1-16:1, 2-16:1) transport, ER membrane-vacuolar membrane (reversible)
   1-phosphatidyl-1D-myo-inositol (1-16:1, 2-16:1) [vacuolar membrane] → 1-phosphatidyl-1D-myo-inositol (1-16:1, 2-16:1) [endoplasmic reticulum membrane]

1791. 1-phosphatidyl-1D-myo-inositol (1-16:1, 2-16:1) transport, ER membrane-cell envelope
   1-phosphatidyl-1D-myo-inositol (1-16:1, 2-16:1) [endoplasmic reticulum membrane] → 1-phosphatidyl-1D-myo-inositol (1-16:1, 2-16:1) [cell envelope]

1792. 1-phosphatidyl-1D-myo-inositol (1-16:1, 2-16:1) transport, ER membrane-nucleus
   1-phosphatidyl-1D-myo-inositol (1-16:1, 2-16:1) [endoplasmic reticulum membrane] → 1-phosphatidyl-1D-myo-inositol (1-16:1, 2-16:1) [nucleus]

1793. 1-phosphatidyl-1D-myo-inositol (1-16:1, 2-16:1) transport, ER membrane-nucleus (reversible)
   1-phosphatidyl-1D-myo-inositol (1-16:1, 2-16:1) [nucleus] → 1-phosphatidyl-1D-myo-inositol (1-16:1, 2-16:1) [endoplasmic reticulum membrane]

1794. 1-phosphatidyl-1D-myo-inositol (1-16:1, 2-16:1) transport, cytoplasm-ER membrane (reversible)
   1-phosphatidyl-1D-myo-inositol (1-16:1, 2-16:1) [endoplasmic reticulum membrane] → 1-phosphatidyl-1D-myo-inositol (1-16:1, 2-16:1) [cytoplasm]

1795. 1-phosphatidyl-1D-myo-inositol (1-16:1, 2-16:1) transport, cytoplasm-ER membrane
   1-phosphatidyl-1D-myo-inositol (1-16:1, 2-16:1) [cytoplasm] → 1-phosphatidyl-1D-myo-inositol (1-16:1, 2-16:1) [endoplasmic reticulum membrane]

1796. PI 3-P phosphatase (1-16:1, 2-16:1), cell envelope (No2)
   2.52525e-05 prot_Q12271 [cytoplasm] + pmet_r_3113 [cell envelope] → 1-phosphatidyl-1D-myo-inositol (1-16:1, 2-16:1) [cell envelope] + phosphate [cell envelope]
   Genes: INP53 [YOR109W]

1797. PI 3-P phosphatase (1-18:0, 2-16:1), cell envelope (No1)
   2.52525e-05 prot_P50942 [cytoplasm] + pmet_r_3114 [cell envelope] → 1-phosphatidyl-1D-myo-inositol (1-18:0, 2-16:1) [cell envelope] + phosphate [cell envelope]
   Genes: INP52 [YNL106C]

1798. PI 3-P phosphatase (1-18:0, 2-16:1), cell envelope (No2)
   2.52525e-05 prot_Q12271 [cytoplasm] + pmet_r_3114 [cell envelope] → 1-phosphatidyl-1D-myo-inositol (1-18:0, 2-16:1) [cell envelope] + phosphate [cell envelope]
   Genes: INP53 [YOR109W]

1799. PI 3-P phosphatase (1-18:1, 2-16:1), cell envelope (No1)
   2.52525e-05 prot_P50942 [cytoplasm] + pmet_r_3115 [cell envelope] → 1-phosphatidyl-1D-myo-inositol (1-18:1, 2-16:1) [cell envelope] + phosphate [cell envelope]
   Genes: INP52 [YNL106C]

1800. 1-phosphatidyl-1D-myo-inositol (1-18:1, 2-16:1) transport, ER membrane-cell envelope (reversible)
   1-phosphatidyl-1D-myo-inositol (1-18:1, 2-16:1) [cell envelope] → 1-phosphatidyl-1D-myo-inositol (1-18:1, 2-16:1) [endoplasmic reticulum membrane]

1801. 1-phosphatidyl-1D-myo-inositol (1-18:1, 2-16:1) transport, ER membrane-Golgi membrane
   1-phosphatidyl-1D-myo-inositol (1-18:1, 2-16:1) [endoplasmic reticulum membrane] → 1-phosphatidyl-1D-myo-inositol (1-18:1, 2-16:1) [Golgi membrane]

1802. 1-phosphatidyl-1D-myo-inositol (1-18:1, 2-16:1) transport, ER membrane-Golgi membrane (reversible)
   1-phosphatidyl-1D-myo-inositol (1-18:1, 2-16:1) [Golgi membrane] → 1-phosphatidyl-1D-myo-inositol (1-18:1, 2-16:1) [endoplasmic reticulum membrane]

1803. 1-phosphatidyl-1D-myo-inositol (1-18:1, 2-16:1) transport, ER membrane-vacuolar membrane
   1-phosphatidyl-1D-myo-inositol (1-18:1, 2-16:1) [endoplasmic reticulum membrane] → 1-phosphatidyl-1D-myo-inositol (1-18:1, 2-16:1) [vacuolar membrane]

1804. 1-phosphatidyl-1D-myo-inositol (1-18:1, 2-16:1) transport, ER membrane-vacuolar membrane (reversible)
   1-phosphatidyl-1D-myo-inositol (1-18:1, 2-16:1) [vacuolar membrane] → 1-phosphatidyl-1D-myo-inositol (1-18:1, 2-16:1) [endoplasmic reticulum membrane]

1805. 1-phosphatidyl-1D-myo-inositol (1-18:1, 2-16:1) transport, ER membrane-cell envelope
   1-phosphatidyl-1D-myo-inositol (1-18:1, 2-16:1) [endoplasmic reticulum membrane] → 1-phosphatidyl-1D-myo-inositol (1-18:1, 2-16:1) [cell envelope]

1806. 1-phosphatidyl-1D-myo-inositol (1-18:1, 2-16:1) transport, ER membrane-nucleus
   1-phosphatidyl-1D-myo-inositol (1-18:1, 2-16:1) [endoplasmic reticulum membrane] → 1-phosphatidyl-1D-myo-inositol (1-18:1, 2-16:1) [nucleus]

1807. 1-phosphatidyl-1D-myo-inositol (1-18:1, 2-16:1) transport, ER membrane-nucleus (reversible)
   1-phosphatidyl-1D-myo-inositol (1-18:1, 2-16:1) [nucleus] → 1-phosphatidyl-1D-myo-inositol (1-18:1, 2-16:1) [endoplasmic reticulum membrane]

1808. 1-phosphatidyl-1D-myo-inositol (1-18:1, 2-16:1) transport, cytoplasm-ER membrane (reversible)
   1-phosphatidyl-1D-myo-inositol (1-18:1, 2-16:1) [endoplasmic reticulum membrane] → 1-phosphatidyl-1D-myo-inositol (1-18:1, 2-16:1) [cytoplasm]

1809. 1-phosphatidyl-1D-myo-inositol (1-18:1, 2-16:1) transport, cytoplasm-ER membrane
   1-phosphatidyl-1D-myo-inositol (1-18:1, 2-16:1) [cytoplasm] → 1-phosphatidyl-1D-myo-inositol (1-18:1, 2-16:1) [endoplasmic reticulum membrane]

1810. PI 3-P phosphatase (1-18:1, 2-16:1), cell envelope (No2)
   2.52525e-05 prot_Q12271 [cytoplasm] + pmet_r_3115 [cell envelope] → 1-phosphatidyl-1D-myo-inositol (1-18:1, 2-16:1) [cell envelope] + phosphate [cell envelope]
   Genes: INP53 [YOR109W]

1811. PI 3-P phosphatase (1-16:0, 2-18:1), cell envelope (No1)
   2.52525e-05 prot_P50942 [cytoplasm] + pmet_r_3116 [cell envelope] → 1-phosphatidyl-1D-myo-inositol (1-16:0, 2-18:1) [cell envelope] + phosphate [cell envelope]
   Genes: INP52 [YNL106C]

1812. 1-phosphatidyl-1D-myo-inositol (1-16:0, 2-18:1) transport, ER membrane-cell envelope (reversible)
   1-phosphatidyl-1D-myo-inositol (1-16:0, 2-18:1) [cell envelope] → 1-phosphatidyl-1D-myo-inositol (1-16:0, 2-18:1) [endoplasmic reticulum membrane]

1813. 1-phosphatidyl-1D-myo-inositol (1-16:0, 2-18:1) transport, ER membrane-Golgi membrane
   1-phosphatidyl-1D-myo-inositol (1-16:0, 2-18:1) [endoplasmic reticulum membrane] → 1-phosphatidyl-1D-myo-inositol (1-16:0, 2-18:1) [Golgi membrane]

1814. 1-phosphatidyl-1D-myo-inositol (1-16:0, 2-18:1) transport, ER membrane-Golgi membrane (reversible)
   1-phosphatidyl-1D-myo-inositol (1-16:0, 2-18:1) [Golgi membrane] → 1-phosphatidyl-1D-myo-inositol (1-16:0, 2-18:1) [endoplasmic reticulum membrane]

1815. 1-phosphatidyl-1D-myo-inositol (1-16:0, 2-18:1) transport, ER membrane-vacuolar membrane
   1-phosphatidyl-1D-myo-inositol (1-16:0, 2-18:1) [endoplasmic reticulum membrane] → 1-phosphatidyl-1D-myo-inositol (1-16:0, 2-18:1) [vacuolar membrane]

1816. 1-phosphatidyl-1D-myo-inositol (1-16:0, 2-18:1) transport, ER membrane-vacuolar membrane (reversible)
   1-phosphatidyl-1D-myo-inositol (1-16:0, 2-18:1) [vacuolar membrane] → 1-phosphatidyl-1D-myo-inositol (1-16:0, 2-18:1) [endoplasmic reticulum membrane]

1817. 1-phosphatidyl-1D-myo-inositol (1-16:0, 2-18:1) transport, ER membrane-cell envelope
   1-phosphatidyl-1D-myo-inositol (1-16:0, 2-18:1) [endoplasmic reticulum membrane] → 1-phosphatidyl-1D-myo-inositol (1-16:0, 2-18:1) [cell envelope]

1818. 1-phosphatidyl-1D-myo-inositol (1-16:0, 2-18:1) transport, ER membrane-nucleus
   1-phosphatidyl-1D-myo-inositol (1-16:0, 2-18:1) [endoplasmic reticulum membrane] → 1-phosphatidyl-1D-myo-inositol (1-16:0, 2-18:1) [nucleus]

1819. 1-phosphatidyl-1D-myo-inositol (1-16:0, 2-18:1) transport, ER membrane-nucleus (reversible)
   1-phosphatidyl-1D-myo-inositol (1-16:0, 2-18:1) [nucleus] → 1-phosphatidyl-1D-myo-inositol (1-16:0, 2-18:1) [endoplasmic reticulum membrane]

1820. 1-phosphatidyl-1D-myo-inositol (1-16:0, 2-18:1) transport, cytoplasm-ER membrane (reversible)
   1-phosphatidyl-1D-myo-inositol (1-16:0, 2-18:1) [endoplasmic reticulum membrane] → 1-phosphatidyl-1D-myo-inositol (1-16:0, 2-18:1) [cytoplasm]

1821. 1-phosphatidyl-1D-myo-inositol (1-16:0, 2-18:1) transport, cytoplasm-ER membrane
   1-phosphatidyl-1D-myo-inositol (1-16:0, 2-18:1) [cytoplasm] → 1-phosphatidyl-1D-myo-inositol (1-16:0, 2-18:1) [endoplasmic reticulum membrane]

1822. PI 3-P phosphatase (1-16:0, 2-18:1), cell envelope (No2)
   2.52525e-05 prot_Q12271 [cytoplasm] + pmet_r_3116 [cell envelope] → 1-phosphatidyl-1D-myo-inositol (1-16:0, 2-18:1) [cell envelope] + phosphate [cell envelope]
   Genes: INP53 [YOR109W]

1823. PI 3-P phosphatase (1-16:1, 2-18:1), cell envelope (No1)
   2.52525e-05 prot_P50942 [cytoplasm] + pmet_r_3117 [cell envelope] → 1-phosphatidyl-1D-myo-inositol (1-16:1, 2-18:1) [cell envelope] + phosphate [cell envelope]
   Genes: INP52 [YNL106C]

1824. 1-phosphatidyl-1D-myo-inositol (1-16:1, 2-18:1) transport, ER membrane-cell envelope (reversible)
   1-phosphatidyl-1D-myo-inositol (1-16:1, 2-18:1) [cell envelope] → 1-phosphatidyl-1D-myo-inositol (1-16:1, 2-18:1) [endoplasmic reticulum membrane]

1825. 1-phosphatidyl-1D-myo-inositol (1-16:1, 2-18:1) transport, ER membrane-Golgi membrane
   1-phosphatidyl-1D-myo-inositol (1-16:1, 2-18:1) [endoplasmic reticulum membrane] → 1-phosphatidyl-1D-myo-inositol (1-16:1, 2-18:1) [Golgi membrane]

1826. 1-phosphatidyl-1D-myo-inositol (1-16:1, 2-18:1) transport, ER membrane-Golgi membrane (reversible)
   1-phosphatidyl-1D-myo-inositol (1-16:1, 2-18:1) [Golgi membrane] → 1-phosphatidyl-1D-myo-inositol (1-16:1, 2-18:1) [endoplasmic reticulum membrane]

1827. 1-phosphatidyl-1D-myo-inositol (1-16:1, 2-18:1) transport, ER membrane-vacuolar membrane
   1-phosphatidyl-1D-myo-inositol (1-16:1, 2-18:1) [endoplasmic reticulum membrane] → 1-phosphatidyl-1D-myo-inositol (1-16:1, 2-18:1) [vacuolar membrane]

1828. 1-phosphatidyl-1D-myo-inositol (1-16:1, 2-18:1) transport, ER membrane-vacuolar membrane (reversible)
   1-phosphatidyl-1D-myo-inositol (1-16:1, 2-18:1) [vacuolar membrane] → 1-phosphatidyl-1D-myo-inositol (1-16:1, 2-18:1) [endoplasmic reticulum membrane]

1829. 1-phosphatidyl-1D-myo-inositol (1-16:1, 2-18:1) transport, ER membrane-cell envelope
   1-phosphatidyl-1D-myo-inositol (1-16:1, 2-18:1) [endoplasmic reticulum membrane] → 1-phosphatidyl-1D-myo-inositol (1-16:1, 2-18:1) [cell envelope]

1830. 1-phosphatidyl-1D-myo-inositol (1-16:1, 2-18:1) transport, ER membrane-nucleus
   1-phosphatidyl-1D-myo-inositol (1-16:1, 2-18:1) [endoplasmic reticulum membrane] → 1-phosphatidyl-1D-myo-inositol (1-16:1, 2-18:1) [nucleus]

1831. 1-phosphatidyl-1D-myo-inositol (1-16:1, 2-18:1) transport, ER membrane-nucleus (reversible)
   1-phosphatidyl-1D-myo-inositol (1-16:1, 2-18:1) [nucleus] → 1-phosphatidyl-1D-myo-inositol (1-16:1, 2-18:1) [endoplasmic reticulum membrane]

1832. 1-phosphatidyl-1D-myo-inositol (1-16:1, 2-18:1) transport, cytoplasm-ER membrane (reversible)
   1-phosphatidyl-1D-myo-inositol (1-16:1, 2-18:1) [endoplasmic reticulum membrane] → 1-phosphatidyl-1D-myo-inositol (1-16:1, 2-18:1) [cytoplasm]

1833. 1-phosphatidyl-1D-myo-inositol (1-16:1, 2-18:1) transport, cytoplasm-ER membrane
   1-phosphatidyl-1D-myo-inositol (1-16:1, 2-18:1) [cytoplasm] → 1-phosphatidyl-1D-myo-inositol (1-16:1, 2-18:1) [endoplasmic reticulum membrane]

1834. PI 3-P phosphatase (1-16:1, 2-18:1), cell envelope (No2)
   2.52525e-05 prot_Q12271 [cytoplasm] + pmet_r_3117 [cell envelope] → 1-phosphatidyl-1D-myo-inositol (1-16:1, 2-18:1) [cell envelope] + phosphate [cell envelope]
   Genes: INP53 [YOR109W]

1835. PI 3-P phosphatase (1-18:0, 2-18:1), cell envelope (No1)
   2.52525e-05 prot_P50942 [cytoplasm] + pmet_r_3118 [cell envelope] → 1-phosphatidyl-1D-myo-inositol (1-18:0, 2-18:1) [cell envelope] + phosphate [cell envelope]
   Genes: INP52 [YNL106C]

1836. PI 3-P phosphatase (1-18:0, 2-18:1), cell envelope (No2)
   2.52525e-05 prot_Q12271 [cytoplasm] + pmet_r_3118 [cell envelope] → 1-phosphatidyl-1D-myo-inositol (1-18:0, 2-18:1) [cell envelope] + phosphate [cell envelope]
   Genes: INP53 [YOR109W]

1837. PI 3-P phosphatase (1-18:1, 2-18:1), cell envelope (No1)
   2.52525e-05 prot_P50942 [cytoplasm] + pmet_r_3119 [cell envelope] → 1-phosphatidyl-1D-myo-inositol (1-18:1, 2-18:1) [cell envelope] + phosphate [cell envelope]
   Genes: INP52 [YNL106C]

1838. 1-phosphatidyl-1D-myo-inositol (1-18:1, 2-18:1) transport, ER membrane-cell envelope (reversible)
   1-phosphatidyl-1D-myo-inositol (1-18:1, 2-18:1) [cell envelope] → 1-phosphatidyl-1D-myo-inositol (1-18:1, 2-18:1) [endoplasmic reticulum membrane]

1839. 1-phosphatidyl-1D-myo-inositol (1-18:1, 2-18:1) transport, ER membrane-Golgi membrane
   1-phosphatidyl-1D-myo-inositol (1-18:1, 2-18:1) [endoplasmic reticulum membrane] → 1-phosphatidyl-1D-myo-inositol (1-18:1, 2-18:1) [Golgi membrane]

1840. 1-phosphatidyl-1D-myo-inositol (1-18:1, 2-18:1) transport, ER membrane-Golgi membrane (reversible)
   1-phosphatidyl-1D-myo-inositol (1-18:1, 2-18:1) [Golgi membrane] → 1-phosphatidyl-1D-myo-inositol (1-18:1, 2-18:1) [endoplasmic reticulum membrane]

1841. 1-phosphatidyl-1D-myo-inositol (1-18:1, 2-18:1) transport, ER membrane-vacuolar membrane
   1-phosphatidyl-1D-myo-inositol (1-18:1, 2-18:1) [endoplasmic reticulum membrane] → 1-phosphatidyl-1D-myo-inositol (1-18:1, 2-18:1) [vacuolar membrane]

1842. 1-phosphatidyl-1D-myo-inositol (1-18:1, 2-18:1) transport, ER membrane-vacuolar membrane (reversible)
   1-phosphatidyl-1D-myo-inositol (1-18:1, 2-18:1) [vacuolar membrane] → 1-phosphatidyl-1D-myo-inositol (1-18:1, 2-18:1) [endoplasmic reticulum membrane]

1843. 1-phosphatidyl-1D-myo-inositol (1-18:1, 2-18:1) transport, ER membrane-cell envelope
   1-phosphatidyl-1D-myo-inositol (1-18:1, 2-18:1) [endoplasmic reticulum membrane] → 1-phosphatidyl-1D-myo-inositol (1-18:1, 2-18:1) [cell envelope]

1844. 1-phosphatidyl-1D-myo-inositol (1-18:1, 2-18:1) transport, ER membrane-nucleus
   1-phosphatidyl-1D-myo-inositol (1-18:1, 2-18:1) [endoplasmic reticulum membrane] → 1-phosphatidyl-1D-myo-inositol (1-18:1, 2-18:1) [nucleus]

1845. 1-phosphatidyl-1D-myo-inositol (1-18:1, 2-18:1) transport, ER membrane-nucleus (reversible)
   1-phosphatidyl-1D-myo-inositol (1-18:1, 2-18:1) [nucleus] → 1-phosphatidyl-1D-myo-inositol (1-18:1, 2-18:1) [endoplasmic reticulum membrane]

1846. 1-phosphatidyl-1D-myo-inositol (1-18:1, 2-18:1) transport, cytoplasm-ER membrane (reversible)
   1-phosphatidyl-1D-myo-inositol (1-18:1, 2-18:1) [endoplasmic reticulum membrane] → 1-phosphatidyl-1D-myo-inositol (1-18:1, 2-18:1) [cytoplasm]

1847. 1-phosphatidyl-1D-myo-inositol (1-18:1, 2-18:1) transport, cytoplasm-ER membrane
   1-phosphatidyl-1D-myo-inositol (1-18:1, 2-18:1) [cytoplasm] → 1-phosphatidyl-1D-myo-inositol (1-18:1, 2-18:1) [endoplasmic reticulum membrane]

1848. PI 3-P phosphatase (1-18:1, 2-18:1), cell envelope (No2)
   2.52525e-05 prot_Q12271 [cytoplasm] + pmet_r_3119 [cell envelope] → 1-phosphatidyl-1D-myo-inositol (1-18:1, 2-18:1) [cell envelope] + phosphate [cell envelope]
   Genes: INP53 [YOR109W]

1849. PI 4-P phosphatase (1-16:0, 2-16:1), cell envelope (No1)
   2.52525e-05 prot_P50942 [cytoplasm] + pmet_r_3144 [cell envelope] → 1-phosphatidyl-1D-myo-inositol (1-16:0, 2-16:1) [cell envelope] + phosphate [cell envelope]
   Genes: INP52 [YNL106C]

1850. PI 4-P phosphatase (1-16:0, 2-16:1), cell envelope (No2)
   2.52525e-05 prot_Q12271 [cytoplasm] + pmet_r_3144 [cell envelope] → 1-phosphatidyl-1D-myo-inositol (1-16:0, 2-16:1) [cell envelope] + phosphate [cell envelope]
   Genes: INP53 [YOR109W]

1851. PI 4-P phosphatase (1-16:1, 2-16:1), cell envelope (No1)
   2.52525e-05 prot_P50942 [cytoplasm] + pmet_r_3145 [cell envelope] → 1-phosphatidyl-1D-myo-inositol (1-16:1, 2-16:1) [cell envelope] + phosphate [cell envelope]
   Genes: INP52 [YNL106C]

1852. PI 4-P phosphatase (1-16:1, 2-16:1), cell envelope (No2)
   2.52525e-05 prot_Q12271 [cytoplasm] + pmet_r_3145 [cell envelope] → 1-phosphatidyl-1D-myo-inositol (1-16:1, 2-16:1) [cell envelope] + phosphate [cell envelope]
   Genes: INP53 [YOR109W]

1853. PI 4-P phosphatase (1-18:0, 2-16:1), cell envelope (No1)
   2.52525e-05 prot_P50942 [cytoplasm] + pmet_r_3146 [cell envelope] → 1-phosphatidyl-1D-myo-inositol (1-18:0, 2-16:1) [cell envelope] + phosphate [cell envelope]
   Genes: INP52 [YNL106C]

1854. PI 4-P phosphatase (1-18:0, 2-16:1), cell envelope (No2)
   2.52525e-05 prot_Q12271 [cytoplasm] + pmet_r_3146 [cell envelope] → 1-phosphatidyl-1D-myo-inositol (1-18:0, 2-16:1) [cell envelope] + phosphate [cell envelope]
   Genes: INP53 [YOR109W]

1855. PI 4-P phosphatase (1-18:1, 2-16:1), cell envelope (No1)
   2.52525e-05 prot_P50942 [cytoplasm] + pmet_r_3147 [cell envelope] → 1-phosphatidyl-1D-myo-inositol (1-18:1, 2-16:1) [cell envelope] + phosphate [cell envelope]
   Genes: INP52 [YNL106C]

1856. PI 4-P phosphatase (1-18:1, 2-16:1), cell envelope (No2)
   2.52525e-05 prot_Q12271 [cytoplasm] + pmet_r_3147 [cell envelope] → 1-phosphatidyl-1D-myo-inositol (1-18:1, 2-16:1) [cell envelope] + phosphate [cell envelope]
   Genes: INP53 [YOR109W]

1857. PI 4-P phosphatase (1-16:0, 2-18:1), cell envelope (No1)
   2.52525e-05 prot_P50942 [cytoplasm] + pmet_r_3148 [cell envelope] → 1-phosphatidyl-1D-myo-inositol (1-16:0, 2-18:1) [cell envelope] + phosphate [cell envelope]
   Genes: INP52 [YNL106C]

1858. PI 4-P phosphatase (1-16:0, 2-18:1), cell envelope (No2)
   2.52525e-05 prot_Q12271 [cytoplasm] + pmet_r_3148 [cell envelope] → 1-phosphatidyl-1D-myo-inositol (1-16:0, 2-18:1) [cell envelope] + phosphate [cell envelope]
   Genes: INP53 [YOR109W]

1859. PI 4-P phosphatase (1-16:1, 2-18:1), cell envelope (No1)
   2.52525e-05 prot_P50942 [cytoplasm] + pmet_r_3149 [cell envelope] → 1-phosphatidyl-1D-myo-inositol (1-16:1, 2-18:1) [cell envelope] + phosphate [cell envelope]
   Genes: INP52 [YNL106C]

1860. PI 4-P phosphatase (1-16:1, 2-18:1), cell envelope (No2)
   2.52525e-05 prot_Q12271 [cytoplasm] + pmet_r_3149 [cell envelope] → 1-phosphatidyl-1D-myo-inositol (1-16:1, 2-18:1) [cell envelope] + phosphate [cell envelope]
   Genes: INP53 [YOR109W]

1861. PI 4-P phosphatase (1-18:0, 2-18:1), cell envelope (No1)
   2.52525e-05 prot_P50942 [cytoplasm] + pmet_r_3150 [cell envelope] → 1-phosphatidyl-1D-myo-inositol (1-18:0, 2-18:1) [cell envelope] + phosphate [cell envelope]
   Genes: INP52 [YNL106C]

1862. PI 4-P phosphatase (1-18:0, 2-18:1), cell envelope (No2)
   2.52525e-05 prot_Q12271 [cytoplasm] + pmet_r_3150 [cell envelope] → 1-phosphatidyl-1D-myo-inositol (1-18:0, 2-18:1) [cell envelope] + phosphate [cell envelope]
   Genes: INP53 [YOR109W]

1863. PI 4-P phosphatase (1-18:1, 2-18:1), cell envelope (No1)
   2.52525e-05 prot_P50942 [cytoplasm] + pmet_r_3151 [cell envelope] → 1-phosphatidyl-1D-myo-inositol (1-18:1, 2-18:1) [cell envelope] + phosphate [cell envelope]
   Genes: INP52 [YNL106C]

1864. PI 4-P phosphatase (1-18:1, 2-18:1), cell envelope (No2)
   2.52525e-05 prot_Q12271 [cytoplasm] + pmet_r_3151 [cell envelope] → 1-phosphatidyl-1D-myo-inositol (1-18:1, 2-18:1) [cell envelope] + phosphate [cell envelope]
   Genes: INP53 [YOR109W]

1865. PI 3,5-P2 phosphatase (1-16:0, 2-16:1), cell envelope (No1)
   2.52525e-05 prot_P50942 [cytoplasm] + pmet_r_3176 [cell envelope] → 1-phosphatidyl-1D-myo-inositol 3-phosphate (1-16:0, 2-16:1) [cell envelope] + phosphate [cell envelope]
   Genes: INP52 [YNL106C]

1866. PI 3,5-P2 phosphatase (1-16:0, 2-16:1), cell envelope (No2)
   2.52525e-05 prot_Q12271 [cytoplasm] + pmet_r_3176 [cell envelope] → 1-phosphatidyl-1D-myo-inositol 3-phosphate (1-16:0, 2-16:1) [cell envelope] + phosphate [cell envelope]
   Genes: INP53 [YOR109W]

1867. PI 3,5-P2 phosphatase (1-16:1, 2-16:1), cell envelope (No1)
   2.52525e-05 prot_P50942 [cytoplasm] + pmet_r_3177 [cell envelope] → phosphate [cell envelope] + 1-phosphatidyl-1D-myo-inositol 3-phosphate (1-16:1, 2-16:1) [cell envelope]
   Genes: INP52 [YNL106C]

1868. PI 3,5-P2 phosphatase (1-16:1, 2-16:1), cell envelope (No2)
   2.52525e-05 prot_Q12271 [cytoplasm] + pmet_r_3177 [cell envelope] → phosphate [cell envelope] + 1-phosphatidyl-1D-myo-inositol 3-phosphate (1-16:1, 2-16:1) [cell envelope]
   Genes: INP53 [YOR109W]

1869. PI 3,5-P2 phosphatase (1-18:0, 2-16:1), cell envelope (No1)
   2.52525e-05 prot_P50942 [cytoplasm] + pmet_r_3178 [cell envelope] → phosphate [cell envelope] + 1-phosphatidyl-1D-myo-inositol 3-phosphate (1-18:0, 2-16:1) [cell envelope]
   Genes: INP52 [YNL106C]

Subsystem: Transport